Phenylalanine metabolism in Escherichia coli 90 0091
Subsystem of AGORA2 Escherichia coli 90 0091, a genome-scale metabolic model of Escherichia coli 90 0091, version 2.01. It holds 33 reactions and 37 genes.

1. 3-hydroxycinnamate hydroxylase, EC 1.14.13.-
   3-hydroxycinnamic acid + H+ + NADH + O2 -> 2,3-dihydroxicinnamic acid + H2O + NAD+  (cytosol)
   Genes: BC08_RS03460

2. 2,3-dihydroxycinnamate 1,2-dioxygenase, EC 1.13.11.16
   2,3-dihydroxicinnamic acid + O2 -> H+ + 2-hydroxy-6-ketononatrienedioate  (cytosol)
   Genes: BC08_RS03465

3. 2-hydroxy-6-ketononotrienedioate hydrolase, EC 3.7.1.14
   H2O + 2-hydroxy-6-ketononatrienedioate -> Fumarate + H+ + 2-Oxopent-4-enoate  (cytosol)
   Genes: BC08_RS03470

4. 2-oxopent-4-enoate hydratase, EC 4.2.1.80
   H2O + 2-Oxopent-4-enoate -> 4-Hydroxy-2-oxopentanoate  (cytosol)
   Genes: WP_000160723.1 or BC08_RS03475

5. 4-hydroxy-2-oxopentanoate aldolase, EC 4.1.3.39
   4-Hydroxy-2-oxopentanoate -> Acetaldehyde + Pyruvate  (cytosol)
   Genes: (WP_001013510.1 or BC08_RS03485) or (BC08_RS03485 or WP_001013510.1)

6. 3-(3-hydroxy-phenyl)propionate hydroxylase, EC 1.14.13.-
   3-(3-hydroxy-phenyl)propionate + H+ + NADH + O2 -> 3-(2,3-Dihydroxyphenyl)propanoate + H2O + NAD+  (cytosol)
   Genes: BC08_RS03460

7. 2,3-dihydroxypheylpropionate 1,2-dioxygenase, EC 1.13.11.16
   3-(2,3-Dihydroxyphenyl)propanoate + O2 -> H+ + 2-Hydroxy-6-oxonona-2,4-diene-1,9-dioate  (cytosol)
   Genes: BC08_RS03465

8. 2-hydroxy-6-ketonona-2,4-dienedioic acid hydrolase, EC 3.7.1.-
   H2O + 2-Hydroxy-6-oxonona-2,4-diene-1,9-dioate -> H+ + 2-Oxopent-4-enoate + Succinate  (cytosol)
   Genes: BC08_RS03470

9. 3-deoxy-D-arabino-heptulosonate 7-phosphate synthetase, EC 4.1.2.15
   D-Erythrose 4-phosphate + H2O + Phosphoenolpyruvate -> 2-Dehydro-3-deoxy-D-arabino-heptonate 7-phosphate + phosphate  (cytosol)
   Genes: (BC08_RS19940 or BC08_RS13815 or BC08_RS05520) and unknown genes

10. 3-dehydroquinate synthase, EC 4.2.3.4
   2-Dehydro-3-deoxy-D-arabino-heptonate 7-phosphate -> 3-Dehydroquinate + phosphate  (cytosol)
   Genes: WP_000439863.1 or BC08_RS23940

11. 3-dehydroquinate dehydratase, irreversible, EC 4.2.1.10
   3-Dehydroquinate -> 3-Dehydroshikimate + H2O  (cytosol)
   Genes: BC08_RS13750

12. shikimate dehydrogenase, EC 1.1.1.25
   3-Dehydroshikimate + H+ + NADPH <-> NADP+ + Shikimate  (cytosol)
   Genes: BC08_RS23485 or BC08_RS13745 or WP_000451254.1 or WP_000383479.1

13. shikimate:NAD+ 3-oxidoreductase
   NAD+ + Shikimate <-> 3-Dehydroshikimate + H+ + NADH  (cytosol)
   Genes: WP_000383479.1

14. shikimate kinase, EC 2.7.1.71
   ATP + Shikimate -> ADP + H+ + Shikimate 5-phosphate  (cytosol)
   Genes: 1005400.3.4444_1.peg or 1005400.3.696_3.peg

15. 3-phosphoshikimate 1-carboxyvinyltransferase, EC 2.5.1.19
   Phosphoenolpyruvate + Shikimate 5-phosphate <-> 5-O-(1-Carboxyvinyl)-3-phosphoshikimate + phosphate  (cytosol)
   Genes: 1005400.3.1298_6.peg

16. chorismate synthase, EC 4.2.3.5
   5-O-(1-Carboxyvinyl)-3-phosphoshikimate -> chorismate + phosphate  (cytosol)
   Genes: 1005400.3.3327.peg

17. chorismate mutase, EC 5.4.99.5
   chorismate -> Prephenate  (cytosol)
   Genes: 1005400.3.3650_10_13.peg or 1005400.3.3651_10_23.peg

18. L-arogenate aminotransferase
   L-Arogenate + 2-Oxoglutarate <-> L-glutamate + Prephenate  (cytosol)
   Genes: BC08_RS22465 or WP_001303670.1

19. Phenylalanine Transaminase, EC 2.6.1.1, 2.6.1.42, 2.6.1.5, 2.6.1.57, 2.6.1.58, 2.6.1.9
   2-Oxoglutarate + L-phenylalanine <-> L-glutamate + keto-phenylpyruvate  (cytosol)
   Genes: 1005400.3.1319_16_21.peg or 1005400.3.1319_16_21.peg or 1005400.3.2964_20.peg or 1005400.3.5251_16.peg

20. L-arogenate:2-oxoglutarate aminotransferase, EC 2.6.1.57
   L-Arogenate + Oxaloacetate <-> L-aspartate + Prephenate  (cytosol)
   Genes: 1005400.3.1319_16_21.peg or 1005400.3.1319_16_21.peg or 1005400.3.2964_20.peg or 1005400.3.5251_16.peg

21. prephenate dehydratase, EC 4.2.1.51
   H+ + Prephenate -> CO2 + H2O + keto-phenylpyruvate  (cytosol)
   Genes: 1005400.3.3650_10_13.peg

22. L-quinate:NADP+ 3-oxidoreductase
   NADP+ + Quinate <-> 3-Dehydroquinate + H+ + NADPH  (cytosol)
   Genes: WP_000383479.1

23. Quinate:NAD+ 5-oxidoreductase
   NAD+ + Quinate <-> 3-Dehydroquinate + H+ + NADH  (cytosol)
   Genes: WP_000383479.1

24. Melilotate 3-monooxygenase, EC 1.14.13.4
   H+ + Melilotate + NADH + O2 -> 3-(2,3-Dihydroxyphenyl)propanoate + H2O + NAD+  (cytosol)
   Genes: BC08_RS03460

25. Phenylacetate Coenzyme A Ligase, EC 6.2.1.30
   ATP + CoA + phenylacetate -> AMP + phenylacetyl-CoA(4-) + Diphosphate  (cytosol)

26. predicted multicomponent oxygenase/reductase subunit for phenylacetic acid degradation, EC 1.14.13.149
   H2O + O2 + phenylacetyl-CoA(4-) -> cis-dihydrodiol derivative of phenylacetyl-CoA  (cytosol)

27. Beta-ketoadipyl-CoA thiolase, EC 2.3.1.16
   CoA + cis-dihydrodiol derivative of phenylacetyl-CoA + H2O -> Acetyl-CoA + 3-hydroxyadipyl-CoA  (cytosol)

28. L-Phenylalanine Carboxy-Lyase, EC 4.1.1.28, 4.1.1.53
   H+ + L-phenylalanine -> CO2 + 2-phenylethanamine  (cytosol)
   Genes: WP_001005582.1 or BC08_RS27440

29. Phenylpropanoate Dioxygenase, EC 1.14.12.19
   H+ + NADH + O2 + Phenylpropanoate -> cis-3-(3-carboxyethyl)-3,5-cyclohexadiene-1,2-diol + NAD+  (cytosol)
   Genes: BC08_RS19625 or BC08_RS19630 or (BC08_RS19645 and BC08_RS19635)

30. 2,3-dihydroxyphenylpropionate dehydrogenase, EC 1.3.1.87
   cis-3-(3-carboxyethyl)-3,5-cyclohexadiene-1,2-diol + NAD+ -> 3-(2,3-Dihydroxyphenyl)propanoate + H+ + NADH  (cytosol)
   Genes: BC08_RS19640

31. L-Phenylalanine ammonia-lyase
   L-phenylalanine <-> trans-Cinnamate + Ammonium  (cytosol)
   Genes: BC08_RS30400 or WP_001301840.1

32. Cinnamate dioxygenase, EC 1.14.12.19, 1.14.12.-
   trans-Cinnamate + H+ + NADH + O2 -> cis-3-(3-carboxyethenyl)-3,5-cyclohexadiene-1,2-diol + NAD+  (cytosol)
   Genes: BC08_RS19625 or BC08_RS19630

33. 2,3-dihydroxycinnamate dehydrogenase, EC 1.3.1.87
   cis-3-(3-carboxyethenyl)-3,5-cyclohexadiene-1,2-diol + NAD+ -> 2,3-dihydroxicinnamic acid + H+ + NADH  (cytosol)
   Genes: BC08_RS19640

Genes: BC08_RS03460, 1005400.3.3650_10_13.peg, 1005400.3.3651_10_23.peg, 1005400.3.3327.peg, BC08_RS19625, BC08_RS19630, BC08_RS19940, BC08_RS13815, BC08_RS05520, BC08_RS19640, BC08_RS03465, WP_000439863.1, BC08_RS23940, BC08_RS13750, BC08_RS03470, WP_001013510.1, BC08_RS03485, BC08_RS22465, WP_001303670.1, 1005400.3.1319_16_21.peg, 1005400.3.2964_20.peg, 1005400.3.5251_16.peg, WP_000160723.1, BC08_RS03475, WP_001005582.1, BC08_RS27440, BC08_RS19645, BC08_RS19635, 1005400.3.1298_6.peg, BC08_RS30400, WP_001301840.1, WP_000383479.1, BC08_RS23485, BC08_RS13745, WP_000451254.1, 1005400.3.4444_1.peg, 1005400.3.696_3.peg